One subsystem of I46 (AGStecher/OMM12-Resource), a genome-scale metabolic model of [Clostridium] innocuum: 13 reactions and 3 genes.

1. Adenosine:phosphate alpha-D-ribosyltransferase, EC 2.4.2.1
   Phosphate + Adenosine <-> Adenine + Ribose 1-phosphate  (cytosol)
   Genes: QQR25330_1 or QQR27377_1

2. Deoxyadenosine:orthophosphate ribosyltransferase, EC 2.4.2.1
   Phosphate + Deoxyadenosine <-> Adenine + deoxyribose-1-phosphate  (cytosol)
   Genes: QQR25330_1 or QQR27377_1

3. Deoxyguanosine:orthophosphate ribosyltransferase, EC 2.4.2.2, 2.4.2.4
   Phosphate + Deoxyguanosine <-> Guanine + deoxyribose-1-phosphate  (cytosol)
   Genes: QQR25330_1 or QQR26504_1 or QQR27377_1

4. guanosine:phosphate alpha-D-ribosyltransferase, EC 2.4.2.1
   Phosphate + Guanosine <-> Ribose 1-phosphate + Guanine  (cytosol)
   Genes: QQR25330_1 or QQR27377_1

5. inosine:phosphate alpha-D-ribosyltransferase, EC 2.4.2.1
   Phosphate + Inosine <-> Ribose 1-phosphate + HYXN  (cytosol)
   Genes: QQR25330_1 or QQR27377_1

6. Deoxyinosine:orthophosphate ribosyltransferase, EC 2.4.2.2, 2.4.2.4
   Phosphate + Deoxyinosine <-> HYXN + deoxyribose-1-phosphate  (cytosol)
   Genes: QQR25330_1 or QQR26504_1 or QQR27377_1

7. deoxyuridine:orthophosphate 2-deoxy-D-ribosyltransferase, EC 2.4.2.2, 2.4.2.4
   Phosphate + Deoxyuridine <-> Uracil + deoxyribose-1-phosphate  (cytosol)
   Genes: QQR25330_1 or QQR26504_1 or QQR27377_1

8. Uridine:phosphate alpha-D-ribosyltransferase, EC 2.4.2.2, 2.4.2.3
   Phosphate + Uridine <-> Uracil + Ribose 1-phosphate  (cytosol)
   Genes: QQR26504_1

9. purine-nucleoside:phosphate ribosyltransferase, EC 2.4.2.1
   Phosphate + Nebularine <-> Ribose 1-phosphate + Purine  (cytosol)
   Genes: QQR25330_1 or QQR27377_1

10. 5-fluorouridine:phosphate alpha-D-ribosyltransferase, EC 2.4.2.2, 2.4.2.3
   Ribose 1-phosphate + 5-FU <-> Phosphate + 5-Fluorouridine  (cytosol)
   Genes: QQR26504_1

11. N-Ribosylnicotinamide:orthophosphate ribosyltransferase, EC 2.4.2.1
   Phosphate + N-Ribosylnicotinamide -> H+ + Ribose 1-phosphate + Nicotinamide  (cytosol)
   Genes: QQR25330_1 or QQR27377_1

12. Nicotinate D-ribonucleoside:orthophosphate ribosyltransferase, EC 2.4.2.1
   Phosphate + Nicotinate D-ribonucleoside -> H+ + Ribose 1-phosphate + Niacin  (cytosol)
   Genes: QQR25330_1 or QQR27377_1

13. Xanthosine:orthophosphate ribosyltransferase, EC 2.4.2.1
   Phosphate + Xanthosine -> Ribose 1-phosphate + XAN  (cytosol)
   Genes: QQR25330_1 or QQR27377_1

Subsystem: nucleoside and nucleotide degradation (archaea)